One subsystem of Path2Models BMID000000142133, a genome-scale metabolic model of Caldisphaera lagunensis (strain DSM 15908 / JCM 11604 / IC-154): 3 reactions and 3 genes.
The model assigns no subsystems; reactions are grouped by the KEGG pathway of their KEGG reaction, so a group may be only a fragment of its pathway. Arrows are two-way because the pipeline did not curate directions.

- H(+) + H2O + 4-Imidazolone-5-propanoate ⇌ H(+) + N-formimidoyl-L-glutamate(1-) in the intracellular. 4-imidazolone-5-propanoate amidohydrolase (EC 3.5.2.7), encoded by hutI.
- H(+) + 4-Imidazolone-5-propanoate ⇌ H(+) + H2O + trans-urocanate in the intracellular. 4,5-Dihydro-4-oxo-5-imidazolepropanoate hydro-lyase (EC 4.2.1.49), encoded by hutU.
- NH4(+) + trans-urocanate ⇌ L-histidine zwitterion in the intracellular. L-histidine ammonia-lyase (urocanate-forming) (EC 4.3.1.3), encoded by CALAG_RS00375.

Genes: hutI, hutU, CALAG_RS00375

Subsystem: Histidine metabolism